# Glycine, serine and threonine metabolism - Clostridium sp. LQ25
KEGG pathway clol00260
Organism: Clostridium sp. LQ25 (Prokaryotes > Bacteria > Clostridia > Clostridium)
Derived from the reference map by orthology, which does not show that the pathway is active here.
Only part of this genome's gene assignments is listed here.
Class: Metabolism > Amino acid metabolism

Serine is derived from 3-phospho-D-glycerate, an intermediate of glycolysis, and glycine is derived from serine. Threonine is an essential amino acid, which animals cannot synthesize. In bacteria and plants, threonine is derived from aspartate.

Threonine biosynthesis, aspartate => homoserine => threonine (module M00018, partly present)
(1) L-Aspartate => 4-Phospho-L-aspartate. ATP + L-Aspartate <=> ADP + 4-Phospho-L-aspartate (R00480, EC 2.7.2.4). Catalysed by aspartate kinase: ONV75_05055.
(2) 4-Phospho-L-aspartate => L-Aspartate 4-semialdehyde. L-Aspartate 4-semialdehyde + Orthophosphate + NADP+ <=> 4-Phospho-L-aspartate + NADPH + H+ (R02291, EC 1.2.1.11). Catalysed by aspartate-semialdehyde dehydrogenase: asd (ONV75_11220).
(3) L-Aspartate 4-semialdehyde <=> L-Homoserine. Reaction R01773 or R01775.
(4) L-Homoserine => O-Phospho-L-homoserine. ATP + L-Homoserine <=> ADP + O-Phospho-L-homoserine (R01771, EC 2.7.1.39). Catalysed by homoserine kinase: thrB (ONV75_13215).
(5) O-Phospho-L-homoserine => L-Threonine. O-Phospho-L-homoserine + H2O <=> L-Threonine + Orthophosphate (R01466, EC 4.2.3.1). Catalysed by threonine synthase: thrC (ONV75_13220).

Further reactions
  L-Serine => Pyruvate. L-Serine <=> Pyruvate + Ammonia (R00220, EC 4.3.1.17, 4.3.1.19). Catalysed by L-serine dehydratase: sdaAA (ONV75_14310), sdaAB (ONV75_14315); threonine dehydratase: ilvA (ONV75_12130).
  L-Threonine => 2-Oxobutanoate. L-Threonine <=> 2-Oxobutanoate + Ammonia (R00996, EC 4.3.1.19). Catalysed by threonine dehydratase: ilvA.
  L-Serine => Phosphatidylserine. CDP-diacylglycerol + L-Serine <=> CMP + Phosphatidylserine (R01800, EC 2.7.8.8). Catalysed by CDP-diacylglycerol---serine O-phosphatidyltransferase: pssA (ONV75_03015), pssA (ONV75_04830).
  L-Serine => L-Tryptophan. L-Serine + Indoleglycerol phosphate <=> L-Tryptophan + D-Glyceraldehyde 3-phosphate + H2O (R02722, EC 4.2.1.20). Catalysed by tryptophan synthase alpha chain: trpA (ONV75_20370).
  D-Glycerate => 2-Phospho-D-glycerate. D-Glycerate + ATP <=> 2-Phospho-D-glycerate + ADP (R08572, EC 2.7.1.165). Catalysed by glycerate 2-kinase: ONV75_09055.
  2-Phospho-D-glycerate <=> 3-Phospho-D-glycerate (R01518, EC 5.4.2.12). Catalysed by 2,3-bisphosphoglycerate-independent phosphoglycerate mutase: gpmI (ONV75_03130).
